Pathway: Ubiquinone and other terpenoid-quinone biosynthesis - Kitasatospora sp. NA04385
KEGG pathway kis00130
Organism: Kitasatospora sp. NA04385 (Prokaryotes > Bacteria > Actinomycetota > Kitasatospora)
Derived from the reference map by orthology, which does not show that the pathway is active here.
Only part of this genome's gene assignments is listed here.
Class: Metabolism > Metabolism of cofactors and vitamins

Menaquinone biosynthesis, modified futalosine pathway (module M00931, partly present)
Step 1: Chorismate => 3-[(1-Carboxyvinyl)oxy]benzoate. Reaction R10666.
Step 2: 3-[(1-Carboxyvinyl)oxy]benzoate => 6-Amino-6-deoxyfutalosine. S-Adenosyl-L-methionine + 3-[(1-Carboxyvinyl)oxy]benzoate + H2O <=> 6-Amino-6-deoxyfutalosine + L-Methionine + HCO3- (R10667, EC 2.5.1.120). Catalysed by aminodeoxyfutalosine synthase: mqnE (HUT16_14155).
Step 3: 6-Amino-6-deoxyfutalosine => Dehypoxanthine futalosine. Reaction R10668.
Step 4: Dehypoxanthine futalosine => Cyclic dehypoxanthine futalosine. Dehypoxanthine futalosine + S-Adenosyl-L-methionine <=> Cyclic dehypoxanthine futalosine + 5'-Deoxyadenosine + L-Methionine (R08588, EC 1.21.98.1). Catalysed by cyclic dehypoxanthinyl futalosine synthase: mqnC (HUT16_20750).
Step 5: Cyclic dehypoxanthine futalosine => 1,4-Dihydroxy-6-naphthoate. Cyclic dehypoxanthine futalosine <=> 1,4-Dihydroxy-6-naphthoate + Glycerone (R08589, EC 4.1.99.29). Catalysed by 5,8-dihydroxy-2-naphthoate synthase: HUT16_20350.

Further reactions
gamma-Tocopherol => alpha-Tocopherol. S-Adenosyl-L-methionine + gamma-Tocopherol <=> S-Adenosyl-L-homocysteine + alpha-Tocopherol (R07236, EC 2.1.1.95). Catalysed by tocopherol O-methyltransferase: HUT16_31035.
delta-Tocopherol => beta-Tocopherol. delta-Tocopherol + S-Adenosyl-L-methionine <=> beta-Tocopherol + S-Adenosyl-L-homocysteine (R07504, EC 2.1.1.95). Catalysed by tocopherol O-methyltransferase: HUT16_31035.
gamma-Tocotrienol => alpha-Tocotrienol. S-Adenosyl-L-methionine + gamma-Tocotrienol <=> S-Adenosyl-L-homocysteine + alpha-Tocotrienol (R10491, EC 2.1.1.95). Catalysed by tocopherol O-methyltransferase: HUT16_31035.
delta-Tocotrienol => beta-Tocotrienol. S-Adenosyl-L-methionine + delta-Tocotrienol <=> S-Adenosyl-L-homocysteine + beta-Tocotrienol (R10492, EC 2.1.1.95). Catalysed by tocopherol O-methyltransferase: HUT16_31035.
2-Methoxy-6-all-trans-polyprenyl-1,4-benzoquinol => 5-Methoxy-2-methyl-3-(all-trans-polyprenyl)benzene-1,4-diol. S-Adenosyl-L-methionine + 2-Methoxy-6-all-trans-polyprenyl-1,4-benzoquinol <=> S-Adenosyl-L-homocysteine + 5-Methoxy-2-methyl-3-(all-trans-polyprenyl)benzene-1,4-diol (R09737, EC 2.1.1.201). Catalysed by demethylmenaquinone methyltransferase / 2-methoxy-6-polyprenyl-1,4-benzoquinol methylase: HUT16_20765.
Demethylmenaquinol => Menaquinol. Demethylmenaquinol + S-Adenosyl-L-methionine <=> Menaquinol + S-Adenosyl-L-homocysteine (R09736, EC 2.1.1.163). Catalysed by demethylmenaquinone methyltransferase / 2-methoxy-6-polyprenyl-1,4-benzoquinol methylase: HUT16_20765.
3-(4-Hydroxyphenyl)pyruvate => Homogentisate. 3-(4-Hydroxyphenyl)pyruvate + Oxygen <=> Homogentisate + CO2 (R02521, EC 1.13.11.27). Catalysed by 4-hydroxyphenylpyruvate dioxygenase: hppD (HUT16_29255).
2-Polyprenyl-6-methoxy-1,4-benzoquinone + S-Adenosyl-L-methionine <=> 2-Polyprenyl-3-methyl-6-methoxy-1,4-benzoquinone + S-Adenosyl-L-homocysteine (R08774). Catalysed by demethylmenaquinone methyltransferase / 2-methoxy-6-polyprenyl-1,4-benzoquinol methylase: HUT16_20765.
